Gut microbiome atlas model msp_0904: Methane metabolism
Organism: Ruminococcaceae bacterium UBA5891 (metagenomic species pangenome msp_0904)
6 reactions.
The model file names no subsystems; reactions are grouped by the subsystem or pathway that their identifiers have in BiGG, VMH, KEGG or MetaCyc, so a group may be only a fragment of its pathway.

- H2O + S-Formylglutathione -> GSH + Formate + H+ in the cytosol. S-Formylglutathione hydrolase (EC 3.1.2.12), no gene assigned.
- H2O + Formylmethanofuran <-> Formate + Methanofuran in the cytosol. rxn07849 (EC 1.2.99.5), no gene assigned.
- Coenzyme F420 + H2 -> Reduced coenzyme F420 in the cytosol. Hydrogen:(acceptor) oxidoreductase (EC 1.12.98.1), no gene assigned.
- ATP + D-fructose-6-phosphate -> ADP + D-fructose-1,6-bisphosphate in the cytosol. ATP:D-fructose-6-phosphate 1-phosphotransferase (EC 2.7.1.11), no gene assigned.
- H2O + D-fructose-1,6-bisphosphate -> Phosphate + H+ + D-fructose-6-phosphate in the cytosol. D-Fructose-1,6-bisphosphate 1-phosphohydrolase (EC 3.1.3.11), no gene assigned.
- D-fructose-1,6-bisphosphate <-> Glycerone-phosphate + Glyceraldehyde3-phosphate in the cytosol. D-Fructose-1,6-bisphosphate D-glyceraldehyde-3-phosphate-lyase (EC 4.1.2.13), no gene assigned.